Pathway: Flagellar assembly - Chlamydia trachomatis B/Jali20/OT
KEGG pathway ctj02040
Organism: Chlamydia trachomatis B/Jali20/OT (Prokaryotes > Bacteria > Chlamydiota > Chlamydia)
Genes are placed on KEGG's reference pathway by orthology. The organism may not use every step.
Class: Cellular Processes > Cell motility

Genes
* fliF (JALI_7241): flagellar M-Ring Protein [K02409]
* JALI_7231: conserved hypothetical protein [K02411]
* fliI (JALI_7221): flagellum-specific ATP synthase [K02412; EC 7.4.2.8]
* sctQ (JALI_6771): Type III secretion component, basal body [K02417]
* flhA (JALI_0591): Flagellar biosynthesis protein (export) [K02400]
* rpoD (JALI_6191): RNA polymerase sigma factor [K03086]
* rpoN (JALI_6131): RNA polymerase sigma-54 factor [K03092]
* fliA (JALI_0601): RNA polymerase sigma factor [K02405]
